# Chlorocyclohexane and chlorobenzene degradation - Yersinia enterocolitica subsp. enterocolitica 8081 (serotype 0:8)
KEGG pathway yen00361
Organism: Yersinia enterocolitica subsp. enterocolitica 8081 (serotype 0:8) (Prokaryotes > Bacteria > Enterobacteria > Yersinia)
Projected from a reference pathway through KEGG orthologs, so not all of it need apply to this organism.
Class: Metabolism > Xenobiotics biodegradation and metabolism

## Reactions
* 2,5-Dichloro-carboxymethylenebut-2-en-4-olide => 2,5-Dichloro-4-oxohex-2-enedioate. 2,5-Dichloro-carboxymethylenebut-2-en-4-olide + H2O <=> 2,5-Dichloro-4-oxohex-2-enedioate (R06835, EC 3.1.1.45). Catalysed by carboxymethylenebutenolidase: YE0250.
* cis-2-Chloro-4-carboxymethylenebut-2-en-1,4-olide => 2-Chloromaleylacetate. cis-2-Chloro-4-carboxymethylenebut-2-en-1,4-olide + H2O <=> 2-Chloromaleylacetate (R05511, EC 3.1.1.45). Catalysed by carboxymethylenebutenolidase: YE0250.
* trans-4-Carboxymethylenebut-2-en-4-olide => 2-Maleylacetate. trans-4-Carboxymethylenebut-2-en-4-olide + H2O <=> 2-Maleylacetate (R06838, EC 3.1.1.45). Catalysed by carboxymethylenebutenolidase: YE0250.
* cis-4-Carboxymethylenebut-2-en-4-olide => 2-Maleylacetate. cis-4-Carboxymethylenebut-2-en-4-olide + H2O <=> 2-Maleylacetate (R03893, EC 3.1.1.45). Catalysed by carboxymethylenebutenolidase: YE0250.
* Protoanemonin => cis-Acetylacrylate. Protoanemonin + H2O <=> cis-Acetylacrylate (R05510, EC 3.1.1.45). Catalysed by carboxymethylenebutenolidase: YE0250.
* 2,3,5-Trichlorodienelactone => 2,3,5-Trichloromaleylacetate. 2,3,5-Trichlorodienelactone + H2O <=> 2,3,5-Trichloromaleylacetate (R09136, EC 3.1.1.45). Catalysed by carboxymethylenebutenolidase: YE0250.
